A KEGG organism pathway
Organism: Alteromonas australica DE170 (Prokaryotes > Bacteria > other Gammaproteobacteria > Alteromonas)
Derived from the reference map by orthology, which does not show that the pathway is active here.

## Reaction sequence 1
Step 1: L-Serine <=> O-Acetyl-L-serine. L-Serine + Acetyl-CoA <=> O-Acetyl-L-serine + CoA (R00586, EC 2.3.1.30). Catalysed by serine O-acetyltransferase: EP12_13645, cysE (EP12_00980).
Step 2: O-Acetyl-L-serine + Hydrogen sulfide => L-Cysteine. O-Acetyl-L-serine + Hydrogen sulfide <=> L-Cysteine + Acetate (R00897, EC 2.5.1.47). Catalysed by cysteine synthase: EP12_11445, EP12_05765.

## Reaction sequence 2 (genes listed for only part of it)
Step 1: L-Aspartate => 4-Phospho-L-aspartate. ATP + L-Aspartate <=> ADP + 4-Phospho-L-aspartate (R00480, EC 2.7.2.4). Catalysed by aspartate kinase: EP12_03725; bifunctional aspartokinase / homoserine dehydrogenase 1: thrA (EP12_15325).
Step 2: 4-Phospho-L-aspartate => L-Aspartate 4-semialdehyde. L-Aspartate 4-semialdehyde + Orthophosphate + NADP+ <=> 4-Phospho-L-aspartate + NADPH + H+ (R02291, EC 1.2.1.11). Catalysed by aspartate-semialdehyde dehydrogenase: EP12_06980.
Step 3: L-Aspartate 4-semialdehyde <=> L-Homoserine. L-Homoserine + NAD+ <=> L-Aspartate 4-semialdehyde + NADH + H+ (R01773, EC 1.1.1.3). Catalysed by bifunctional aspartokinase / homoserine dehydrogenase 1: thrA. Alternatively: L-Homoserine + NADP+ <=> L-Aspartate 4-semialdehyde + NADPH + H+ (R01775, EC 1.1.1.3). Catalysed by bifunctional aspartokinase / homoserine dehydrogenase 1: thrA.
Step 4: L-Homoserine <=> O-Succinyl-L-homoserine. Succinyl-CoA + L-Homoserine <=> CoA + O-Succinyl-L-homoserine (R01777, EC 2.3.1.46). Catalysed by homoserine O-succinyltransferase/O-acetyltransferase: EP12_05415.
Step 5: O-Succinyl-L-homoserine => L-Cystathionine. Reaction R03260. No gene is listed for this step.
Step 6: From the product of step 3: L-Homoserine => O-Phospho-L-homoserine. ATP + L-Homoserine <=> ADP + O-Phospho-L-homoserine (R01771, EC 2.7.1.39). Catalysed by homoserine kinase: EP12_15320.
Step 7: O-Phospho-L-homoserine => L-Cystathionine. Reaction R13363. No gene is listed for this step.
Step 8: L-Cystathionine => L-Homocysteine. Reaction R01286. No gene is listed for this step.
Step 9: L-Homocysteine => L-Methionine. Reaction R00946 or R04405. No gene is listed for this step.

## Reaction sequence 3 (genes listed for only part of it)
Step 1: L-Methionine => S-Adenosyl-L-methionine. Orthophosphate + Diphosphate + S-Adenosyl-L-methionine <=> ATP + L-Methionine + H2O (R00177, EC 2.5.1.6). Catalysed by S-adenosylmethionine synthetase: EP12_04120.
Step 2: S-Adenosyl-L-methionine => S-Adenosyl-L-homocysteine. Reaction R04858. No gene is listed for this step.
Step 3: S-Adenosyl-L-homocysteine => L-Homocysteine. S-Adenosyl-L-homocysteine + H2O <=> Adenosine + L-Homocysteine (R00192, EC 3.13.2.1). Catalysed by adenosylhomocysteinase: EP12_16250.
Step 4: L-Serine + L-Homocysteine => L-Cystathionine. Reaction R01290. No gene is listed for this step.

## Further reactions
* 5'-Methylthioadenosine => 5-Methylthio-D-ribose. 5'-Methylthioadenosine + H2O <=> Adenine + 5-Methylthio-D-ribose (R01401, EC 3.2.2.9). Catalysed by adenosylhomocysteine nucleosidase: EP12_12205, EP12_15545, EP12_18845.
* 5'-Methylthioadenosine => S-Methyl-5-thio-D-ribose 1-phosphate. 5'-Methylthioadenosine + Orthophosphate <=> Adenine + S-Methyl-5-thio-D-ribose 1-phosphate (R01402, EC 2.4.2.28). Catalysed by purine-nucleoside/S-methyl-5'-thioadenosine phosphorylase / adenosine deaminase: EP12_13075.
* S-Adenosyl-L-homocysteine => S-Ribosyl-L-homocysteine. S-Adenosyl-L-homocysteine + H2O <=> S-Ribosyl-L-homocysteine + Adenine (R00194, EC 3.2.2.9). Catalysed by adenosylhomocysteine nucleosidase: EP12_12205, EP12_15545, EP12_18845.
* Methanethiol => L-Methionine. O-Acetyl-L-homoserine + Methanethiol <=> L-Methionine + Acetate (R00651, EC 2.5.1.49). Catalysed by O-acetylhomoserine (thiol)-lyase: EP12_11505, EP12_06435.
* 5'-Methylthioadenosine => 5'-S-Methyl-5'-thioinosine. 5'-Methylthioadenosine + H2O <=> 5'-S-Methyl-5'-thioinosine + Ammonia (R09660, EC 3.5.4.31). Catalysed by 5-methylthioadenosine/S-adenosylhomocysteine deaminase: EP12_14275.
* S-Inosyl-L-homocysteine => S-Adenosyl-L-homocysteine. S-Adenosyl-L-homocysteine + H2O <=> S-Inosyl-L-homocysteine + Ammonia (R00193, EC 3.5.4.28). Catalysed by 5-methylthioadenosine/S-adenosylhomocysteine deaminase: EP12_14275.
* L-Homoserine => O-Acetyl-L-homoserine. Acetyl-CoA + L-Homoserine <=> CoA + O-Acetyl-L-homoserine (R01776, EC 2.3.1.31). Catalysed by homoserine O-succinyltransferase/O-acetyltransferase: EP12_05415.
* O-Acetyl-L-homoserine => L-Homocysteine. O-Acetyl-L-homoserine + Hydrogen sulfide <=> L-Homocysteine + Acetate (R01287, EC 2.5.1.49). Catalysed by O-acetylhomoserine (thiol)-lyase: EP12_11505, EP12_06435.
* O-Acetyl-L-homoserine => L-Homocysteine. O-Acetyl-L-homoserine + Thiosulfate + Thioredoxin + H+ <=> L-Homocysteine + Sulfite + Thioredoxin disulfide + Acetate (R02026). Catalysed by O-acetylhomoserine (thiol)-lyase: EP12_11505, EP12_06435.
* 2-Oxobutanoate <=> (S)-2-Aminobutanoate. (S)-2-Aminobutanoate + 2-Oxoglutarate <=> 2-Oxobutanoate + L-Glutamate (R10991, EC 2.6.1.42). Catalysed by branched-chain amino acid aminotransferase: EP12_18895.
* (S)-2-Aminobutanoate => gamma-L-Glutamyl-L-2-aminobutyrate. ATP + L-Glutamate + (S)-2-Aminobutanoate <=> ADP + Orthophosphate + gamma-L-Glutamyl-L-2-aminobutyrate (R10993, EC 6.3.2.2). Catalysed by glutamate---cysteine ligase: EP12_05885.
* gamma-L-Glutamyl-L-2-aminobutyrate => Ophthalmate. ATP + gamma-L-Glutamyl-L-2-aminobutyrate + Glycine <=> ADP + Orthophosphate + Ophthalmate (R10994, EC 6.3.2.3). Catalysed by glutathione synthase: EP12_15195.
* 3-Sulfino-L-alanine => 3-Sulfinylpyruvate. 3-Sulfino-L-alanine + 2-Oxoglutarate <=> 3-Sulfinylpyruvate + L-Glutamate (R02619, EC 2.6.1.1). Catalysed by aspartate aminotransferase: EP12_11520.
* Mercaptopyruvate => Pyruvate. Mercaptopyruvate + Thioredoxin <=> Hydrogen sulfide + Pyruvate + Thioredoxin disulfide (R03105, EC 2.8.1.2). Catalysed by thiosulfate/3-mercaptopyruvate sulfurtransferase: EP12_10915, EP12_04370.
* L-Cysteine <=> Mercaptopyruvate. L-Cysteine + 2-Oxoglutarate <=> Mercaptopyruvate + Glutamate (R00896, EC 2.6.1.1). Catalysed by aspartate aminotransferase: EP12_11520.
* L-Cysteate <=> 3-Sulfopyruvate. L-Cysteate + 2-Oxoglutarate <=> 3-Sulfopyruvate + L-Glutamate (R02433, EC 2.6.1.1). Catalysed by aspartate aminotransferase: EP12_11520.
* L-Cysteine <=> D-Cysteine (R00903, EC 5.1.1.10). Catalysed by amino-acid racemase: EP12_19560.
* L-Serine => Dehydroalanine. L-Serine <=> Dehydroalanine + H2O (R00590, EC 4.3.1.17). Catalysed by L-serine dehydratase: EP12_10145.
* O-Phospho-L-serine <=> 3-Phosphonooxypyruvate. O-Phospho-L-serine + 2-Oxoglutarate <=> 3-Phosphonooxypyruvate + L-Glutamate (R04173, EC 2.6.1.52). Catalysed by phosphoserine aminotransferase: EP12_11180.
* 3-Phosphonooxypyruvate <=> 3-Phospho-D-glycerate. 3-Phospho-D-glycerate + NAD+ <=> 3-Phosphonooxypyruvate + NADH + H+ (R01513, EC 1.1.1.95). Catalysed by D-3-phosphoglycerate dehydrogenase / 2-oxoglutarate reductase: EP12_14820.
* O-Phospho-L-serine => L-Cysteine. O-Phospho-L-serine + Hydrogen sulfide <=> L-Cysteine + Orthophosphate (R07274, EC 2.5.1.47). Catalysed by cysteine synthase: EP12_11445, EP12_05765.
* 1-Aminocyclopropane-1-carboxylate => 2-Oxobutanoate. 1-Aminocyclopropane-1-carboxylate + H2O <=> 2-Oxobutanoate + Ammonia (R00997, EC 3.5.99.7). Catalysed by 1-aminocyclopropane-1-carboxylate deaminase: EP12_15395.
* L-Methionine S-oxide => L-Methionine. L-Methionine + Thioredoxin disulfide + H2O <=> L-Methionine S-oxide + Thioredoxin (R02025, EC 1.8.4.14). Catalysed by L-methionine (R)-S-oxide reductase: EP12_10240.
* (2R)-3-Sulfolactate <=> 3-Sulfopyruvate. (2R)-3-Sulfolactate + NAD+ <=> 3-Sulfopyruvate + NADH + H+ (R07136, EC 1.1.1.37). Catalysed by malate dehydrogenase: EP12_16995.

This pathway is Cysteine and methionine metabolism - Alteromonas australica DE170.
KEGG pathway aaus00270
Class: Metabolism > Amino acid metabolism

## Modules complete in this genome
* Cysteine biosynthesis, serine => cysteine (M00021)
